One subsystem of bin2.mdl (vicru93/Community-scale-metabolic-modelling-in-AD), a genome-scale metabolic model of an organism or community that the file does not name: 4 reactions and 12 genes.
The model file names no subsystems; reactions are grouped by the subsystem or pathway that their identifiers have in BiGG, VMH, KEGG or MetaCyc, so a group may be only a fragment of its pathway.

reaction | equation | compartment | EC | gene rule | PMID
myo-Inositol:NAD+ 2-oxidoreductase | NAD + L-Inositol ⇌ NADH + H+ + 2-Inosose | cytosol | 1.1.1.18 | (bin2_IDBA_re-assembly_contigs.fa_assembly.RAST.CDS.342 and bin2_IDBA_re-assembly_contigs.fa_assembly.RAST.CDS.342_mRNA) or (bin2_IDBA_re-assembly_contigs.fa_assembly.RAST.CDS.628_mRNA and bin2_IDBA_re-assembly_contigs.fa_assembly.RAST.CDS.628) | -
dTTP:alpha-D-glucose-1-phosphate thymidylyltransferase | Glucose-1-phosphate + TTP → PPi + dTDPglucose | cytosol | 2.7.7.24 | bin2_IDBA_re-assembly_contigs.fa_assembly.RAST.CDS.179 and bin2_IDBA_re-assembly_contigs.fa_assembly.RAST.CDS.179_mRNA | -
dTDPglucose 4,6-hydro-lyase | dTDPglucose → H2O + dTDP-4-oxo-6-deoxy-D-glucose | cytosol | 4.2.1.46 | bin2_IDBA_re-assembly_contigs.fa_assembly.RAST.CDS.70 and bin2_IDBA_re-assembly_contigs.fa_assembly.RAST.CDS.177_mRNA and bin2_IDBA_re-assembly_contigs.fa_assembly.RAST.CDS.177 and bin2_IDBA_re-assembly_contigs.fa_assembly.RAST.CDS.70_mRNA | -
dTDP-6-deoxy-L-mannose:NADP+ 4-oxidoreductase | NADP + dTDP-rhamnose ⇌ NADPH + H+ + dTDP-4-oxo-L-rhamnose | cytosol | 1.1.1.133 | bin2_IDBA_re-assembly_contigs.fa_assembly.RAST.CDS.178_mRNA and bin2_IDBA_re-assembly_contigs.fa_assembly.RAST.CDS.178 | -

Genes: bin2_IDBA_re-assembly_contigs.fa_assembly.RAST.CDS.70, bin2_IDBA_re-assembly_contigs.fa_assembly.RAST.CDS.177_mRNA, bin2_IDBA_re-assembly_contigs.fa_assembly.RAST.CDS.177, bin2_IDBA_re-assembly_contigs.fa_assembly.RAST.CDS.70_mRNA, bin2_IDBA_re-assembly_contigs.fa_assembly.RAST.CDS.342, bin2_IDBA_re-assembly_contigs.fa_assembly.RAST.CDS.342_mRNA, bin2_IDBA_re-assembly_contigs.fa_assembly.RAST.CDS.628_mRNA, bin2_IDBA_re-assembly_contigs.fa_assembly.RAST.CDS.628, bin2_IDBA_re-assembly_contigs.fa_assembly.RAST.CDS.179, bin2_IDBA_re-assembly_contigs.fa_assembly.RAST.CDS.179_mRNA, bin2_IDBA_re-assembly_contigs.fa_assembly.RAST.CDS.178_mRNA, bin2_IDBA_re-assembly_contigs.fa_assembly.RAST.CDS.178

Subsystem: Streptomycin biosynthesis